filtered-Reactions.tbl (DriesClose/Validation-PaRMMoSaHN): pyrimidine deoxyribonucleotides de novo biosynthesis III
Organism: an organism or community that the file does not name
17 reactions and 2 genes.

1. ATP:2'-deoxy-5-hydroxymethylcytidine-5'-diphosphate phosphotransferase, EC 2.7.4.6
   ATP + 2'-Deoxy-5-hydroxymethylcytidine-5'-diphosphate <-> ADP + 2'-Deoxy-5-hydroxymethylcytidine-5'-triphosphate  (cytosol)
   Genes: BPNJPA_00845
   KEGG R00139; MetaNetX MNXR106405

2. ATP:UDP phosphotransferase, EC 2.7.4.6
   ATP + UDP <-> ADP + UTP  (cytosol)
   Genes: BPNJPA_00845
   KEGG R00156; MetaNetX MNXR101935

3. ATP:GDP phosphotransferase, EC 2.7.4.6
   ATP + GDP <-> ADP + GTP  (cytosol)
   Genes: BPNJPA_00845
   KEGG R00330; MetaNetX MNXR96119

4. ATP:nucleoside-diphosphate phosphotransferase, EC 2.7.4.6
   ATP + NDP <-> ADP + NTP  (cytosol)
   Genes: BPNJPA_00845
   KEGG R00331; MetaNetX MNXR106478

5. ATP:CDP phosphotransferase, EC 2.7.4.6
   ATP + CDP <-> ADP + CTP  (cytosol)
   Genes: BPNJPA_00845
   KEGG R00570; MetaNetX MNXR101936

6. ATP:IDP phosphotransferase, EC 2.7.4.6
   ATP + IDP <-> ADP + ITP  (cytosol)
   Genes: BPNJPA_00845
   KEGG R00722; MetaNetX MNXR101941

7. ATP:dTDP phosphotransferase, EC 2.7.4.6
   ATP + dTDP <-> ADP + TTP  (cytosol)
   Genes: BPNJPA_00845
   KEGG R02093; MetaNetX MNXR101937

8. ATP:dIDP phosphotransferase, EC 2.7.4.6
   ATP + dIDP <-> ADP + dITP  (cytosol)
   Genes: BPNJPA_00845
   KEGG R03530; MetaNetX MNXR101934

9. ATP:dADP phosphotransferase, EC 2.7.4.6
   ATP + dADP <-> ADP + dATP  (cytosol)
   Genes: BPNJPA_00845
   KEGG R01137; MetaNetX MNXR101940

10. ATP:dGDP phosphotransferase, EC 2.7.4.6
   ATP + dGDP <-> ADP + dGTP  (cytosol)
   Genes: BPNJPA_00845
   KEGG R01857; MetaNetX MNXR96118

11. ATP:dCDP phosphotransferase, EC 2.7.4.6
   ATP + dCDP <-> ADP + dCTP  (cytosol)
   Genes: BPNJPA_00845
   KEGG R02326; MetaNetX MNXR101939

12. ATP:dUDP phosphotransferase, EC 2.7.4.6
   ATP + dUDP <-> ADP + dUTP  (cytosol)
   Genes: BPNJPA_00845
   KEGG R02331; MetaNetX MNXR101938

13. 2'-Deoxyadenosine 5'-diphosphate:oxidized-thioredoxin 2'-oxidoreductase, EC 1.17.4.1
   ADP + trdrd -> H2O + dADP + trdox  (cytosol)
   Genes: BPNJPA_00670
   KEGG R02017; MetaNetX MNXR104060

14. 2'-Deoxyribonucleoside diphosphate:oxidized-thioredoxin 2'-oxidoreductase, EC 1.17.4.1
   H2O + trdox + 2'-Deoxyribonucleoside diphosphate <-> trdrd + Ribonucleoside diphosphate  (cytosol)
   Genes: BPNJPA_00670
   KEGG R04294; MetaNetX MNXR108790

15. 2'-Deoxyguanosine 5'-diphosphate:oxidized-thioredoxin 2'-oxidoreductase, EC 1.17.4.1
   GDP + trdrd -> H2O + dGDP + trdox  (cytosol)
   Genes: BPNJPA_00670
   KEGG R02019; MetaNetX MNXR104062

16. 2'-Deoxyuridine 5'-diphosphate:oxidized-thioredoxin 2'-oxidoreductase, EC 1.17.4.1
   UDP + trdrd -> H2O + dUDP + trdox  (cytosol)
   Genes: BPNJPA_00670
   KEGG R02018; MetaNetX MNXR104066

17. 2'-Deoxycytidine diphosphate:oxidized-thioredoxin 2'-oxidoreductase, EC 1.17.4.1
   CDP + trdrd -> H2O + dCDP + trdox  (cytosol)
   Genes: BPNJPA_00670
   KEGG R02024; MetaNetX MNXR104064

Genes: BPNJPA_00845, BPNJPA_00670